Cardiolipin Biosynthesis CL(16:0/16:0/18:1(9Z)/18:1(9Z)) (SMP0068448, PW069461)

Organism: Mus musculus
Category: Metabolic

Description:
Cardiolipin (CL) is an important component of the inner mitochondrial membrane where it constitutes about 20% of the total lipid composition. It is essential for the optimal function of numerous enzymes that are involved in mitochondrial energy metabolism (Wikipedia). Cardiolipin biosynthesis occurs mainly in the mitochondria, but there also exists an alternative synthesis route for CDP-diacylglycerol that takes place in the endoplasmic reticulum. This second route may supplement this pathway. All membrane-localized enzymes are coloured dark green in the image. First, dihydroxyacetone phosphate (or glycerone phosphate) from glycolysis is used by the cytosolic enzyme glycerol-3-phosphate dehydrogenase [NAD(+)] to synthesize sn-glycerol 3-phosphate. Second, the mitochondrial outer membrane enzyme glycerol-3-phosphate acyltransferase esterifies an acyl-group to the sn-1 position of sn-glycerol 3-phosphate to form 1-acyl-sn-glycerol 3-phosphate (lysophosphatidic acid or LPA). Third, the enzyme 1-acyl-sn-glycerol-3-phosphate acyltransferase converts LPA into phosphatidic acid (PA or 1,2-diacyl-sn-glycerol 3-phosphate) by esterifying an acyl-group to the sn-2 position of the glycerol backbone. PA is then transferred to the inner mitochondrial membrane to continue cardiolipin synthesis. Fourth, magnesium-dependent phosphatidate cytidylyltransferase catalyzes the conversion of PA into CDP-diacylglycerol. Fifth, CDP-diacylglycerol--glycerol-3-phosphate 3-phosphatidyltransferase synthesizes phosphatidylglycerophosphate (PGP). Sixth, phosphatidylglycerophosphatase and protein-tyrosine phosphatase dephosphorylates PGP to form phosphatidylglycerol (PG). Last, cardiolipin synthase catalyzes the synthesis of cardiolipin by transferring a phosphatidyl group from a second CDP-diacylglycerol to PG. It requires a divalent metal cation cofactor.

Proteins:
Glycerol-3-phosphate acyltransferase 1, mitochondrial (Gpam, Q61586); Phosphatidylglycerophosphatase and protein-tyrosine phosphatase 1 (Ptpmt1, Q66GT5); CDP-diacylglycerol--glycerol-3-phosphate 3-phosphatidyltransferase, mitochondrial (Pgs1, Q8BHF7); Phosphatidate cytidylyltransferase 2 (Cds2, Q99L43); 1-acyl-sn-glycerol-3-phosphate acyltransferase epsilon (Agpat5, Q9D1E8); Cardiolipin synthase (CMP-forming) (Crls1, Q80ZM8); Glycerol-3-phosphate dehydrogenase [NAD(+)], cytoplasmic (Gpd1, P13707)

Metabolites:
CDP-DG(16:0/16:0); CDP-DG(18:1(9Z)/18:1(9Z)); CL(16:0/16:0/18:1(9Z)/18:1(9Z)); Coenzyme A; Cytidine monophosphate; Cytidine triphosphate; Dihydroxyacetone phosphate; Glycerol 3-phosphate; Hydrogen Ion; LPA(16:0/0:0); NAD; NADH; PA(16:0/16:0); PG(16:0/16:0); PGP(16:0/16:0); Palmityl-CoA; Phosphate; Pyrophosphate; Water

Reactions:
1. NADH + Dihydroxyacetone phosphate + Hydrogen Ion => NAD + Glycerol 3-phosphate; catalysed by Glycerol-3-phosphate dehydrogenase [NAD(+)], cytoplasmic (Gpd1)
2. Palmityl-CoA + Glycerol 3-phosphate => Coenzyme A + LPA(16:0/0:0); catalysed by Glycerol-3-phosphate acyltransferase 1, mitochondrial (Gpam)
3. Palmityl-CoA + LPA(16:0/0:0) => Coenzyme A + PA(16:0/16:0); catalysed by 1-acyl-sn-glycerol-3-phosphate acyltransferase epsilon (Agpat5)
4. Transport: PA(16:0/16:0) [Mitochondrial Outer Membrane] => PA(16:0/16:0) [Mitochondrial Inner Membrane]
5. Cytidine triphosphate + PA(16:0/16:0) => Pyrophosphate + CDP-DG(16:0/16:0); catalysed by Phosphatidate cytidylyltransferase 2 (Cds2); EC 2.7.7.41
6. Glycerol 3-phosphate + CDP-DG(16:0/16:0) => Cytidine monophosphate + PGP(16:0/16:0); catalysed by CDP-diacylglycerol--glycerol-3-phosphate 3-phosphatidyltransferase, mitochondrial (Pgs1); EC 2.7.8.5
7. Water + PGP(16:0/16:0) => PG(16:0/16:0) + Phosphate; catalysed by Phosphatidylglycerophosphatase and protein-tyrosine phosphatase 1 (Ptpmt1)
8. CDP-DG(18:1(9Z)/18:1(9Z)) + PG(16:0/16:0) => Cytidine monophosphate + CL(16:0/16:0/18:1(9Z)/18:1(9Z)); catalysed by Cardiolipin synthase (CMP-forming) (Crls1)

Linked pathways:
Glycolysis via Dihydroxyacetone phosphate